One subsystem of blankName (saracardoso/Metabolic_Models), a genome-scale metabolic model of Homo sapiens: 73 reactions and 75 genes.

- ADP + CTP <=> ATP + CDP in the mitochondria. MAR04030 (EC 2.7.4.6), encoded by NME1-NME2 or NME3 or NME4 or NME5 or NME7 or NME6 or NME1 or NME2. PMID 132087.
- ADP + dCTP => ATP + dCDP in the cytosol. MAR04670 (EC 2.7.4.6), encoded by NME1-NME2 or NME3 or NME4 or NME5 or NME7 or NME6 or NME1 or NME2. PMID 11768308, 2546816, 2832402. Closed in the default model.
- ADP + dCDP <=> ATP + dCMP in the cytosol. MAR04512 (EC 2.7.4.14), encoded by CMPK1. PMID 10462544, 11912132.
- dCMP + H2O => deoxycytidine + Pi in the cytosol. MAR04510 (EC 3.1.3.5), encoded by ACP3 or NT5C2 or NT5C1A or NT5C3A or NT5C or NT5E or NT5C3B or RBAK or NT5C1B or NT5M or NT5C1B-RDH14. PMID 11690631, 17405878, 6284244, 7999131. Closed in the default model.
- ATP + deoxycytidine => ADP + dCMP + H+ in the cytosol. MAR04513 (EC 2.7.1.74), encoded by DCK. PMID 12036920, 1657002, 213049, 8399394, 9342341, 9593124.
- deoxycytidine + H2O => deoxyuridine + NH3 in the cytosol. MAR04514 (EC 3.5.4.14), encoded by AICDA or CDA. Closed in the default model.
- deoxyuridine + dGTP => dGDP + dUMP + H+ in the cytosol. MAR06623 (EC 2.7.1.21), encoded by TK1. PMID 11812127. Closed in the default model.
- dUMP + H2O => deoxyuridine + Pi in the cytosol. MAR04642 (EC 3.1.3.-), encoded by NT5C or NT5M. Closed in the default model.
- 5,10-methylene-THF + dUMP <=> dihydrofolate + dTMP in the cytosol. MAR04644 (EC 2.1.1.45), encoded by TYMS. PMID 15375535, 15992031, 34155, 3567221, 8621617.
- dTMP + H2O => Pi + thymidine in the cytosol. MAR04056 (EC 3.1.3.5, 3.1.3.35), encoded by ACP3 or NT5C2 or NT5C1A or NT5C3A or NT5C or NT5E or NT5C3B or RBAK or NT5C1B or NT5M or NT5C1B-RDH14. PMID 14235544, 15262124, 15990964. Closed in the default model.
- ADP + dTDP <=> ATP + dTMP in the cytosol. MAR04637 (EC 2.7.4.12, 2.7.4.9), encoded by DTYMK. PMID 8845311.
- ATP + dUDP => ADP + dUTP in the mitochondria. MAR04675 (EC 2.7.4.6), encoded by NME1-NME2 or NME3 or NME4 or NME5 or NME7 or NME6 or NME1 or NME2. PMID 132087.
- dUTP + H2O => dUMP + H+ + PPi in the mitochondria. MAR04643 (EC 3.6.1.23, 3.6.1.19), encoded by ITPA or DUT. PMID 8631816.
- dUTP + H2O + oxidized thioredoxin <=> thioredoxin + UTP in the mitochondria. MAR06621 (EC 1.17.4.1), encoded by (RRM2B and TXN2 and RRM1 and RRM2) or (RRM2B and TXN and RRM1 and RRM2). PMID 6997299, 8483833.
- thioredoxin + UTP => dUTP + H2O + oxidized thioredoxin in the mitochondria. Ribonucleoside-Diphosphate Reductase (EC 1.17.4.1), no gene assigned. PMID 6997299, 8483833. Closed in the default model.
- dADP + dTTP => dATP + dTDP in the mitochondria. MAR06615 (EC 2.7.4.6), encoded by NME1-NME2 or NME3 or NME4 or NME5 or NME7 or NME6 or NME1 or NME2. PMID 3026468. Closed in the default model.
- dADP + dTDP => dATP + dTMP in the mitochondria. MAR06612 (EC 2.7.4.9), encoded by DTYMK. PMID 8024690. Closed in the default model.
- dTMP + H2O => Pi + thymidine in the mitochondria. MAR04484 (EC 3.1.3.5, 3.1.3.35), encoded by ACP3 or NT5C2 or NT5C1A or NT5C3A or NT5C or NT5E or NT5C3B or RBAK or NT5C1B or NT5M or NT5C1B-RDH14. PMID 14235544, 15262124, 15990964. Closed in the default model.
- ATP + dTMP => ADP + dTDP in the mitochondria. DTMP Kinase in Mitochondria, encoded by DTYMK. PMID 17403938.
- dADP + dTTP => dATP + dTDP in the nucleus. MAR06616 (EC 2.7.4.6), encoded by NME1-NME2 or NME3 or NME4 or NME5 or NME7 or NME6 or NME1 or NME2. PMID 3026468. Closed in the default model.
- 2-methyl-3-oxopropanoate + alanine <=> D-3-amino-isobutanoate + pyruvate in the mitochondria. MAR03793 (EC 2.6.1.40), encoded by AGXT2. PMID 5773299.
- H+ + NADPH + oxidized thioredoxin => NADP+ + thioredoxin in the cytosol. MAR03931 (EC 1.8.1.9), encoded by TXNRD2 or TXNRD3 or TXNRD1. PMID 10462449, 11060283, 15110392.
- ADP + UDP <=> ATP + UMP in the cytosol. MAR04008 (EC 2.7.4.14, 2.7.4.4), encoded by CMPK1. PMID 10462544, 11912132, 132087, 7581800, 8867780.
- H2O + UMP => Pi + uridine in the cytosol. MAR03970 (EC 3.1.3.5), encoded by NT5C2 or NT5C1A or NT5C3A or NT5C or NT5E or NT5C3B or NT5C1B or NT5M or NT5C1B-RDH14. Closed in the default model.
- ITP + uridine => H+ + IDP + UMP in the cytosol. MAR03969 (EC 2.7.1.48), encoded by UCK1 or UCK2.
- Pi + uridine <=> ribose-1-phosphate + uracil in the cytosol. MAR04579 (EC 2.4.2.3), encoded by UPP2 or UPP1. PMID 8339277.
- PRPP + uracil => PPi + UMP in the cytosol. MAR04343 (EC 2.4.2.9), encoded by UPRT.
- 5,6-Dihydrouracil + NADP+ <=> H+ + NADPH + uracil in the cytosol. MAR04345 (EC 1.3.1.2), encoded by DPYD. PMID 15450176, 8429016.
- ATP + uridine => ADP + H+ + UMP in the cytosol. MAR05299 (EC 2.7.1.48), encoded by UCK1 or UCK2 or UCKL1. PMID 11306702, 9923963.
- dUTP + uridine => dUDP + H+ + UMP in the cytosol. MAR05352 (EC 2.7.1.48), encoded by UCK1 or UCK2 or UCKL1. PMID 11306702, 11494055, 64250, 9923963.
- 2 ATP + glutamine + H2O + HCO3- => 2 ADP + carbamoyl-phosphate + glutamate + 2 H+ + Pi in the cytosol. MAR04034 (EC 6.3.5.5), encoded by CAD. PMID 2472341, 29209, 8089153. Closed in the default model.
- H+ + N-carbamoyl-L-aspartate + Pi <=> aspartate + carbamoyl-phosphate in the cytosol. MAR04050 (EC 2.1.3.2), encoded by CAD. PMID 13319326, 29209.
- H+ + orotidine-5-phosphate => CO2 + UMP in the cytosol. MAR04036 (EC 4.1.1.23), encoded by UMPS. PMID 856170, 8631878, 9042911. Closed in the default model.
- H2O + UDP => H+ + Pi + UMP in the endoplasmic reticulum. MAR04059 (EC 3.6.1.5, 3.6.1.6), encoded by ENTPD2 or ENTPD1 or ENTPD3 or CANT1 or ENTPD5 or ENTPD8 or ENTPD4 or ENTPD6. PMID 10858452.
- H2O + UDP => H+ + Pi + UMP in the extracellular. MAR04060 (EC 3.6.1.5, 3.6.1.6), encoded by ENTPD2 or ENTPD1 or ENTPD3 or CANT1 or ENTPD5 or ENTPD8 or ENTPD4 or ENTPD6. PMID 10858452. Closed in the default model.
- H2O + UDP-glucose => glucose-1-phosphate + 2 H+ + UMP in the cytosol. MAR04127 (EC 3.6.1.8, 3.6.1.9, 3.6.1.45), encoded by ENPP3 or NUDT14 or ENPP1. PMID 11579996, 11946484, 12429023, 12846830, 1315502, 2822037, 2848456, 3001038, 4403504, 7532398, 7860751, 8001561. Closed in the default model.
- CMP + H2O => cytidine + Pi in the cytosol. MAR04177 (EC 3.1.3.5), encoded by ACP3 or NT5C2 or NT5C1A or NT5C3A or NT5C or NT5E or NT5C3B or RBAK or NT5C1B or NT5M or NT5C1B-RDH14. PMID 7479738. Closed in the default model.
- cytidine + GTP => CMP + GDP + H+ in the cytosol. MAR04182 (EC 2.7.1.-), encoded by FAM20B or FN3KRP or NOL9 or FN3K or FGGY. Closed in the default model.
- cytidine + H2O => NH3 + uridine in the cytosol. MAR04580 (EC 3.5.4.5), encoded by AICDA or CDA or APOBEC4. PMID 17066440, 17560270, 17640070, 17672864, 18306229. Closed in the default model.
- cytidine + dUTP => CMP + dUDP + H+ in the cytosol. MAR04676 (EC 2.7.1.48), encoded by UCK1 or UCK2 or UCKL1. PMID 11306702, 9923963.
- CMP + H2O => cytidine + Pi in the extracellular. MAR04179 (EC 3.1.3.5), encoded by ACP3 or NT5C2 or NT5C1A or NT5C3A or NT5C or NT5E or NT5C3B or RBAK or NT5C1B or NT5M or NT5C1B-RDH14. PMID 7479738. Closed in the default model.
- CTP + H2O => CDP + H+ + Pi in the extracellular. MAR04192 (EC 3.6.1.5), encoded by ENTPD1 or ENTPD3 or ENTPD8. PMID 15652174, 16752921, 17095758.
- CDP + H2O => CMP + H+ + Pi in the extracellular. MAR04183 (EC 3.6.1.5), encoded by ENTPD1 or ENTPD3 or ENTPD8. PMID 15652174, 16752921, 17095758. Closed in the default model.
- H+ + PEP + UDP => pyruvate + UTP in the cytosol. MAR04210 (EC 2.7.1.40), encoded by PKM or PKLR. PMID 1009117, 7154942. Closed in the default model.
- dTDP + H+ + PEP <=> dTTP + pyruvate in the cytosol. MAR06627 (EC 2.7.1.40), encoded by PKM or PKLR. PMID 8967971, 10585400.
- dADP + dTTP => dATP + dTDP in the cytosol. MAR06614 (EC 2.7.4.6), encoded by NME1-NME2 or NME3 or NME4 or NME5 or NME7 or NME6 or NME1 or NME2. PMID 3026468. Closed in the default model.
- ADP + dTTP => ATP + dTDP in the cytosol. MAR04635 (EC 2.7.4.6), encoded by NME1-NME2 or NME3 or NME4 or NME5 or NME7 or NME6 or NME1 or NME2. PMID 132087. Closed in the default model.
- ADP + UTP => ATP + UDP in the cytosol. MAR04006 (EC 2.7.4.6), encoded by NME1-NME2 or NME3 or NME4 or NME5 or NME7 or NME6 or NME1 or NME2. PMID 132087. Closed in the default model.
- ATP + NH3 + UTP => ADP + CTP + H+ + Pi in the cytosol. MAR04032 (EC 6.3.4.2), encoded by CTPS2 or CTPS1. PMID 10064135, 7695960, 8365402, 932036.
- ADP + CTP => ATP + CDP in the cytosol. MAR04028 (EC 2.7.4.6), encoded by NME1-NME2 or NME3 or NME4 or NME5 or NME7 or NME6 or NME1 or NME2. PMID 132087. Closed in the default model.
- ATP + glutamine + H2O + UTP => ADP + CTP + glutamate + 2 H+ + Pi in the cytosol. MAR04194 (EC 6.3.4.2), encoded by CTPS2 or CTPS1. PMID 16820675, 932036. Closed in the default model.
- H2O + UTP => H+ + PPi + UMP in the extracellular. MAR04211 (EC 3.6.1.19), encoded by ITPA. PMID 15652174, 16752921, 17095758.
- 5,6-Dihydrouracil + H2O => 3-ureidopropionate + H+ in the cytosol. MAR04346 (EC 3.5.2.2), encoded by DPYSL2 or DPYSL3 or DPYS. PMID 2827580. Closed in the default model.
- H+ + NADH + thymine => dihydrothymine + NAD+ in the cytosol. MAR04470 (EC 1.3.1.2), encoded by DPYD. PMID 1260500, 8615641.
- dihydrothymine + H2O => 3-ureidoisobutyrate + H+ in the cytosol. MAR04736 (EC 3.5.2.2), encoded by DPYS. PMID 17065093. Closed in the default model.
- 3-ureidoisobutyrate + H+ + H2O => CO2 + D-3-amino-isobutanoate + NH3 in the cytosol. MAR04819 (EC 3.5.1.6), encoded by UPB1. PMID 10542323, 3678231. Closed in the default model.
- 3-ureidoisobutyrate + 2 H+ + H2O => CO2 + D-3-amino-isobutanoate + NH4+ in the cytosol. Beta-Ureidopropionase (D-3-Amino-Isobutanoate Forming) (EC 3.5.1.6), encoded by UPB1. PMID 11508704, 5773299. Closed in the default model.
- H+ + NADH + thymine => dihydrothymine + NAD+ in the mitochondria. MAR04471 (EC 1.3.1.2), encoded by DPYD. PMID 1260500, 8615641.
- H+ + NADPH + thymine => dihydrothymine + NADP+ in the cytosol. MAR04472 (EC 1.3.1.2), encoded by DPYD. PMID 15450176.
- 2-deoxy-D-ribose-1-phosphate + thymine => Pi + thymidine in the cytosol. MAR04485 (EC 2.4.2.1, 2.4.2.4), encoded by TYMP or PNP. PMID 15262124, 15990964. Closed in the default model.
- orotidine-5-phosphate + PPi => orotate + PRPP in the cytosol. MAR04577 (EC 2.4.2.10), encoded by UMPS. PMID 6338005. Closed in the default model.
- (S)-dihydroorotate [cytosol] + ubiquinone [mitochondria] <=> orotate [cytosol] + ubiquinol [mitochondria]. MAR04575 (EC 1.3.5.2, 1.3.1.14), encoded by DHODH. PMID 184741, 199900, 216313, 2540819, 3733756, 6186531, 7196415, 8925840, 9179295.
- (S)-dihydroorotate + H2O <=> H+ + N-carbamoyl-L-aspartate in the cytosol. MAR04608 (EC 3.5.2.3), encoded by CAD. PMID 2903106, 4831620.
- dCTP + H2O => dUTP + NH3 in the cytosol. MAR04672 (EC 3.5.4.13), no gene assigned. Closed in the default model.
- ADP + dUTP => ATP + dUDP in the cytosol. MAR04673 (EC 2.7.4.6), encoded by NME1-NME2 or NME3 or NME4 or NME5 or NME7 or NME6 or NME1 or NME2. PMID 132087. Closed in the default model.
- dUTP + H2O => dUMP + H+ + PPi in the cytosol. DUTP Diphosphatase, no gene assigned. Closed in the default model.
- thioredoxin + UTP => dUTP + H2O + oxidized thioredoxin in the nucleus. MAR06622 (EC 1.17.4.1), encoded by (RRM2B and TXN2 and RRM1 and RRM2) or (RRM2B and TXN and RRM1 and RRM2). PMID 6997299, 8483833.
- deoxyuridine + dGTP => dGDP + dUMP + H+ in the mitochondria. MAR06624 (EC 2.7.1.21), encoded by TK2. PMID 11812127. Closed in the default model.
- 2-deoxy-D-ribose-1-phosphate + H2O => deoxyribose + Pi in the cytosol. MAR08072, no gene assigned. Closed in the default model.
- cytosine + H2O => NH3 + uracil in the cytosol. MAR08637, no gene assigned.
- H2O + dGTP <=> H+ + PPi + dGMP in the extracellular. 2-Deoxyguanosine 5-Triphosphate Pyrophosphohydrolase (EC 3.6.1.19), encoded by ITPA. PMID 15652174, 16752921, 17095758.
- H2O + dTTP => H+ + Pi + dTDP in the extracellular. DTTP Nucleotidohydrolase (EC 3.6.1.39), encoded by ENTPD1 or ENTPD3 or ENTPD8. PMID 1320895, 6097526, 6297538. Closed in the default model.
- H2O + dTDP => H+ + Pi + dTMP in the extracellular. DTDP Diphosphohydrolase (EC 3.6.1.5), encoded by ENTPD1 or ENTPD3 or ENTPD8. PMID 15652174, 16752921, 17095758. Closed in the default model.

Subsystem: Pyrimidine metabolism